BW25113 (Rodri-rf/Metabolic_engineering_weird_tests): Alternate Carbon Metabolism (part 2 of 2)
Organism: Escherichia coli str. K-12 substr. MG1655
232 reactions and 231 genes.
The model file names no subsystems; reactions are grouped by the subsystem or pathway that their identifiers have in BiGG, VMH, KEGG or MetaCyc, so a group may be only a fragment of its pathway.

119. 2,3-dihydroxypheylpropionate 1,2-dioxygenase (HPPPNDO), EC 1.13.11.16
   3-(2,3-Dihydroxyphenyl)propanoate + O2 → H+ + 2-Hydroxy-6-oxonona-2,4-diene-1,9-dioate  (cytosol)
   Genes: mhpB [b0348]
   Rhea 23840, 23843; KEGG R04376; MetaNetX MNXR100695

120. 2-hydroxy-6-ketonona-2,4-dienedioic acid hydrolase (HKNDDH), EC 3.7.1.14
   H2O + 2-Hydroxy-6-oxonona-2,4-diene-1,9-dioate → H+ + 2-Oxopent-4-enoate + Succinate  (cytosol)
   Genes: mhpC [b0349]
   MetaNetX MNXR138518

121. L-ascorbate 6-phosphate lactonase (ASCBPL), EC 3.1.1.-
   L-ascorbate-6-phosphate + H2O → 3-keto-L-gulonate-6-phosphate + H+  (cytosol)
   Genes: ulaG [b4192]
   Rhea 28803, 28804; KEGG R07677; MetaNetX MNXR138067

122. 2-O-alpha-mannosyl-6-phosphate-D-glycerate hydrolase (MANPGH), EC 3.2.1.170
   H2O + 2(alpha-D-Mannosyl-6-phosphate)-D-glycerate → (R)-Glycerate + D-Mannose 6-phosphate  (cytosol)
   Genes: mngB [b0732]
   KEGG R09645; MetaNetX MNXR101397

123. Tartronate semialdehyde reductase (TRSARr), EC 1.1.1.60
   2-Hydroxy-3-oxopropanoate + H+ + NADH ⇌ (R)-Glycerate + NAD+  (cytosol)
   Genes: glxR [b0509] or garR [b3125]
   Rhea 18846, 18845; KEGG R01745; MetaNetX MNXR100682

124. Ureidoglycolate dehydrogenase (URDGLYCD), EC 1.1.1.154, 1.1.1.350
   NAD+ + (-)-Ureidoglycolate → H+ + NADH + Oxalureate  (cytosol)
   Genes: allD [b0517]
   Rhea 15330, 15331; KEGG R02935; MetaNetX MNXR105152

125. N-acetylmuramate 6-phosphate hydrolase (ACM6PH), EC 4.2.1.126
   N-acetylmuramate 6-phosphate + H2O → N-Acetyl-D-glucosamine 6-phosphate + D-Lactate  (cytosol)
   Genes: murQ [b2428]
   Rhea 26411, 26410; KEGG R08555; MetaNetX MNXR95273

126. N-acetylglucosamine-6-phosphate deacetylase (AGDC), EC 3.5.1.25
   N-Acetyl-D-glucosamine 6-phosphate + H2O → Acetate + D-Glucosamine 6-phosphate  (cytosol)
   Genes: nagA [b0677]
   Rhea 22936, 22938; KEGG R02059; MetaNetX MNXR95528

127. Glucosamine-6-phosphate deaminase (G6PDA), EC 3.5.99.6
   D-Glucosamine 6-phosphate + H2O → D-Fructose 6-phosphate + Ammonium  (cytosol)
   Genes: nagB [b0678]
   KEGG R00765; MetaNetX MNXR99905

128. N-acetylmannosamine 6-phosphate epimerase (AMANAPEr), EC 5.1.3.9
   N-Acetyl-D-mannosamine 6-phosphate ⇌ N-Acetyl-D-glucosamine 6-phosphate  (cytosol)
   Genes: nanE [b3223]
   Rhea 25259, 25257; KEGG R02087; MetaNetX MNXR95804

129. Cytidine hydrolase (CYTDH), EC 3.2.2.3, 3.2.2.8
   Cytidine + H2O → Cytosine + D-Ribose  (cytosol)
   Genes: rihB [b2162] or rihA [b0651] or rihC [b0030]
   Rhea 27958, 27959; KEGG R02137; MetaNetX MNXR97040

130. Taurine dioxygenase (TAUDO), EC 1.14.11.17
   2-Oxoglutarate + O2 + Taurine → Aminoacetaldehyde + CO2 + H+ + Sulfite + Succinate  (cytosol)
   Genes: tauD [b0368]
   Rhea 15909, 15910; KEGG R05320; MetaNetX MNXR104730

131. Phosphopentomutase 2 (deoxyribose) (PPM2), EC 5.4.2.7
   2-Deoxy-D-ribose 1-phosphate ⇌ 2-Deoxy-D-ribose 5-phosphate  (cytosol)
   Genes: deoB [b4383]
   Rhea 25208, 27660; KEGG R02749; MetaNetX MNXR103116

132. Deoxyribose-phosphate aldolase (DRPA), EC 4.1.2.4
   2-Deoxy-D-ribose 5-phosphate → Acetaldehyde + Glyceraldehyde 3-phosphate  (cytosol)
   Genes: deoC [b4381]
   Rhea 12823, 12822; KEGG R01066; MetaNetX MNXR97787

133. N-Acetylneuraminate lyase (ACNML), EC 4.1.3.3
   N-Acetylneuraminate → N-Acetyl-D-mannosamine + Pyruvate  (cytosol)
   Genes: nanA [b3225]
   Rhea 23297, 23298; KEGG R01811; MetaNetX MNXR95296

134. N-acetyl-D-mannosamine kinase (AMANK), EC 2.7.1.60
   N-Acetyl-D-mannosamine + ATP → N-Acetyl-D-mannosamine 6-phosphate + ADP + H+  (cytosol)
   Genes: nanK [b3222]
   Rhea 25253, 25256; KEGG R02705; MetaNetX MNXR95805

135. Glucarate dehydratase (GLCRD), EC 4.2.1.40
   D-Glucarate → 5-Dehydro-4-deoxy-D-glucarate + H2O  (cytosol)
   Genes: gudX [b2788] or gudD [b2787]
   Rhea 14574, 14576; KEGG R02752; MetaNetX MNXR100220

136. 5-dehydro-4-deoxyglucarate aldolase (GLCRAL), EC 4.1.2.20
   5-Dehydro-4-deoxy-D-glucarate → 2-Hydroxy-3-oxopropanoate + Pyruvate  (cytosol)
   Genes: garL [b3126]
   Rhea 27727, 27726; KEGG R02754; MetaNetX MNXR100219

137. Hydroxypyruvate isomerase (HPYRI), EC 5.3.1.22
   Hydroxypyruvate ⇌ 2-Hydroxy-3-oxopropanoate  (cytosol)
   Genes: hyi [b0508]
   Rhea 11955, 11954; KEGG R01394; MetaNetX MNXR100692

138. Phenylpropanoate Dioxygenase (PPPNDO), EC 1.14.12.19
   H+ + NADH + O2 + Phenylpropanoate → Cis-3-(3-carboxyethyl)-3,5-cyclohexadiene-1,2-diol + NAD+  (cytosol)
   Genes: hcaD [b2542] and hcaE [b2538] and hcaC [b2540] and hcaF [b2539]
   Rhea 20359, 20357; MetaNetX MNXR103134

139. 2,3-dihydroxyphenylpropionate dehydrogenase (DHPPD), EC 1.3.1.87
   Cis-3-(3-carboxyethyl)-3,5-cyclohexadiene-1,2-diol + NAD+ → 3-(2,3-Dihydroxyphenyl)propanoate + H+ + NADH  (cytosol)
   Genes: hcaB [b2541]
   Rhea 25065, 25062; MetaNetX MNXR97434

140. Arbutin 6-phosphate glucohydrolase (AB6PGH), EC 3.2.1.86
   Arbutin 6-phosphate + H2O → D-Glucose 6-phosphate + Hydroquinone  (cytosol)
   Genes: bglA [b2901] or bglB [b3721] or ascB [b2716]
   MetaNetX MNXR95165

141. 3-hydroxycinnamate hydroxylase (3HCINNMH), EC 1.14.13.127
   3-hydroxycinnamic acid + H+ + NADH + O2 → 2,3-dihydroxicinnamic acid + H2O + NAD+  (cytosol)
   Genes: mhpA [b0347]
   Rhea 27849, 27847; KEGG R06787; MetaNetX MNXR94893

142. Phytase (periplasm) (PHYTSpp)
   6 H2O + Myo-Inositol hexakisphosphate → Myo-Inositol + 6 Phosphate  (periplasm)
   Genes: appA [b0980]
   MetaNetX MNXR102659

143. Alpha,alpha-trehalase (periplasm) (TREHpp), EC 3.2.1.28
   H2O + Trehalose → 2 D-Glucose  (periplasm)
   Genes: treA [b1197]
   Rhea 20868, 20869; KEGG R00010, R06103; MetaNetX MNXR95163

144. Malate decarboxylating oxidoreductase (decarboxylating) (MALDDH), EC 1.1.1.83
   D-Malate + NAD+ → CO2 + NADH + Pyruvate  (cytosol)
   Genes: dmlA [b1800]
   Rhea 18366, 18365; KEGG R00215; MetaNetX MNXR101339

145. Lyxose isomerase (LYXI), EC 5.3.1.-
   L-Lyxose → L-Xylulose  (cytosol)
   Genes: rhaA [b3903]
   KEGG R01906; MetaNetX MNXR138561 Closed in the default model.

146. L-xylulokinase (XYLK2), EC 2.7.1.53
   ATP + L-Xylulose → ADP + H+ + L-Xylulose 5-phosphate  (cytosol)
   Genes: araB [b0063] or lyxK [b3580]
   Rhea 18871, 18872; KEGG R01901; MetaNetX MNXR138925

147. Aldose-1-epimerase (GALM2pp), EC 5.1.3.3
   Beta D-Galactose → D-Galactose  (periplasm)
   Genes: galM [b0756]
   Rhea 28677, 28675; MetaNetX MNXR99987

148. UDPgalactose pyrophosphohydrolase (UDPGALPpp), EC 3.6.1.45
   H2O + UDPgalactose → Alpha-D-Galactose 1-phosphate + 2 H+ + UMP  (periplasm)
   Genes: ushA [b0480]
   MetaNetX MNXR105060

149. D-galactose 1-phosphatase (GAL1PPpp), EC 3.1.3.94
   Alpha-D-Galactose 1-phosphate + H2O → D-Galactose + Phosphate  (periplasm)
   Genes: agp [b1002]
   Rhea 29316, 29317; KEGG R10622; MetaNetX MNXR99922

150. UDP-N-acetyl-D-glucosamine pyrophosphohydrolase (periplasm) (UACGAMPpp), EC 3.6.1.45
   H2O + UDP-N-acetyl-D-glucosamine → N-Acetyl-D-glucosamine 1-phosphate + 2 H+ + UMP  (periplasm)
   Genes: ushA [b0480]
   MetaNetX MNXR105020

151. N-acetyl-D-glucosamine 1-phosphatase (periplasm) (ACGAM1PPpp), EC 3.1.3.10
   N-Acetyl-D-glucosamine 1-phosphate + H2O → N-Acetyl-D-glucosamine + Phosphate  (periplasm)
   MetaNetX MNXR95245

152. UDP-N-acetyl-D-galactosamine pyrophosphohydrolase (periplasm) (UACGALPpp), EC 3.6.1.45
   H2O + UDP-N-acetyl-D-galactosamine → N-Acetyl-D-galactosamine 1-phosphate + 2 H+ + UMP  (periplasm)
   Genes: ushA [b0480]
   MetaNetX MNXR105017

153. N-acetyl-D-galactosamine 1-phosphatase (periplasm) (ACGAL1PPpp), EC 3.1.3.10
   N-Acetyl-D-galactosamine 1-phosphate + H2O → N-Acetyl-D-galactosamine + Phosphate  (periplasm)
   MetaNetX MNXR95233

154. UDP-D-glucuronate pyrophosphohydrolase (periplasm) (UGLCURPpp)
   H2O + UDP-D-glucuronate → D-Glucuronate 1-phosphate + 2 H+ + UMP  (periplasm)
   Genes: ushA [b0480]
   Rhea 29562, 29559; MetaNetX MNXR105055

155. Glucuronate 1-phosphate phosphatase (periplasm) (GUR1PPpp)
   D-Glucuronate 1-phosphate + H2O → D-Glucuronate + Phosphate  (periplasm)
   MetaNetX MNXR100480

156. 2,3-diaminopropionate amonnia lyase (DAPAL), EC 4.3.1.15
   2,3-diaminopropionate + H2O → 2 Ammonium + Pyruvate  (cytosol)
   Genes: ygeX [b2871]
   Rhea 22085, 22087; KEGG R00195; MetaNetX MNXR97138

157. B-galactosidase (LACZpp), EC 3.2.1.23, 3.2.1.108
   H2O + Lactose → D-Galactose + D-Glucose  (periplasm)
   Genes: bglX [b2132]
   Rhea 10077, 10078; KEGG R06114, R01100; MetaNetX MNXR101000

158. L-fucose isomerase (ARABDI), EC 5.3.1.3
   D Arabinose ⇌ D-Ribulose  (cytosol)
   Genes: fucI [b2802]
   Rhea 13849, 13852; KEGG R01577; MetaNetX MNXR95909

159. Ribose 5-phosphate phosphatase (R5PPpp)
   H2O + Alpha-D-Ribose 5-phosphate → Phosphate + D-Ribose  (periplasm)
   Genes: aphA [b4055] or phoA [b0383]
   MetaNetX MNXR103410

160. Ribose 1-phosphokinase (R1PK)
   ATP + Alpha-D-Ribose 1-phosphate → ADP + H+ + D-Ribose 1,5-bisphosphate  (cytosol)
   Rhea 29776, 29775; MetaNetX MNXR103408

161. Ribose-1,5-bisphosphokinase (R15BPK), EC 2.7.4.23
   ATP + D-Ribose 1,5-bisphosphate → ADP + 5-Phospho-alpha-D-ribose 1-diphosphate  (cytosol)
   Genes: phnN [b4094]
   Rhea 20110, 20111; KEGG R06836; MetaNetX MNXR103407

162. Alpha-amylase (AAMYL)
   1,4-alpha-D-glucan → Maltohexaose  (cytosol)
   Genes: amyA [b1927]
   MetaNetX MNXR95153

163. Alpha-amylase (periplasm) (AAMYLpp)
   1,4-alpha-D-glucan → Maltohexaose  (periplasm)
   Genes: malS [b3571]
   MetaNetX MNXR95153

164. Uridine hydrolase (URIH), EC 3.2.2.3
   H2O + Uridine → D-Ribose + Uracil  (cytosol)
   Genes: rihB [b2162] or rihA [b0651] or rihC [b0030]
   Rhea 15580, 15578; KEGG R01080; MetaNetX MNXR105161

165. Allose kinase (ALLK), EC 2.7.1.55
   D-Allose + ATP → ADP + D-Allose 6-phosphate + H+  (cytosol)
   Genes: alsK [b4084]
   KEGG R03576; MetaNetX MNXR95765

166. Allose 6-phosphate isomerase (ALLPI), EC 5.3.1.6
   D-Allose 6-phosphate ⇌ Allulose 6-phosphate  (cytosol)
   Genes: rpiB [b4090]
   Rhea 28430, 28433; KEGG R09030; MetaNetX MNXR95766

167. Propane-1,2-diol:NADP+ 1-oxidoreductase (PPDOy), EC 1.1.1
   H+ + D-Lactaldehyde + NADPH → (R)-Propane-1,2-diol + NADP+  (cytosol)
   Genes: yahK [b0325]
   MetaNetX MNXR103108

168. Galactarate dehydratase (GALCTD), EC 4.2.1.42
   D-Galactarate → 5-Dehydro-4-deoxy-D-glucarate + H2O  (cytosol)
   Genes: garD [b3128]
   Rhea 16008, 16006; KEGG R05608; MetaNetX MNXR99955

169. 2,5-diketo-D-gluconate reductase (NADH) (DKGLCNR2x)
   2,5-diketo-D-gluconate + H+ + NADH → 5-Dehydro-D-gluconate + NAD+  (cytosol)
   Genes: ghrB [b3553]
   Rhea 30103, 30105; MetaNetX MNXR97490

170. Glycerol 2-phosphate phosphatase (periplasmic) (G2PPpp), EC 3.1.3.19
   Glycerol 2-phosphate + H2O → Glycerol + Phosphate  (periplasm)
   Genes: aphA [b4055] or phoA [b0383]
   Rhea 13106, 13108; KEGG R01043; MetaNetX MNXR99852

171. UDPglucose pyrophosphohydrolase (UDPGPpp), EC 3.6.1.8, 3.6.1.45, 3.6.1.9
   H2O + UDPglucose → D-Glucose 1-phosphate + 2 H+ + UMP  (periplasm)
   Genes: ushA [b0480]
   Rhea 29558, 29557; KEGG R00287; MetaNetX MNXR143430

172. Aldehyde dehydrogenase (propanal, NADP) (ALDD3y)
   H2O + NADP+ + Propanal → 2 H+ + NADPH + Propionate (n-C3:0)  (cytosol)
   Genes: aldB [b3588] or ahr [b4269] or yqhD [b3011]
   MetaNetX MNXR95754

173. Galactonate dehydratase (GALCTND), EC 4.2.1.140, 4.2.1.6
   D-Galactonate → 2-Dehydro-3-deoxy-D-galactonate + H2O  (cytosol)
   Genes: dgoD [b4478]
   Rhea 18651, 18652; KEGG R03033; MetaNetX MNXR99957

174. 2-dehydro-3-deoxygalactonokinase (DDGALK), EC 2.7.1.58, 2.7.1.178
   2-Dehydro-3-deoxy-D-galactonate + ATP → 2-Dehydro-3-deoxy-D-galactonate 6-phosphate + ADP + H+  (cytosol)
   Genes: dgoK [b3693]
   Rhea 16527, 16525; KEGG R03387; MetaNetX MNXR97213

175. 2 deoxyglucose 6 phosphatase (2DOXG6PP), EC 3.1.3.68
   2 Deoxy D glucose 6 phosphate + H2O → 2 Deoxy D glucose + Phosphate  (cytosol)
   Genes: yigL [b3826] or hxpB [b1727] or hxpA [b2293] or cof [b0446]
   Rhea 22239, 22237; KEGG R02587; MetaNetX MNXR94794

176. 2-Oxobutanoate formate lyase (OBTFL), EC 2.3.1.54
   2-Oxobutanoate + CoA → Formate + Propanoyl-CoA  (cytosol)
   Genes: (pflA [b0902] and pflB [b0903] and grcA [b2579]) or (pflA [b0902] and pflB [b0903]) or (pflA [b0902] and tdcE [b3114])
   Rhea 28055, 28056; KEGG R06987; MetaNetX MNXR102135

177. Formyl-CoA Transferase (FORCT), EC 2.8.3.16
   Formyl-CoA(4-) + Oxalate ⇌ Formate + Oxalyl-CoA  (cytosol)
   Genes: frc [b2374]
   Rhea 16546, 16545; KEGG R07290; MetaNetX MNXR99616

178. Oxalyl-CoA decarboxylase (OXCDC), EC 4.1.1.8
   H+ + Oxalyl-CoA → CO2 + Formyl-CoA(4-)  (cytosol)
   Genes: oxc [b2373]
   Rhea 19335, 19336; KEGG R01908; MetaNetX MNXR102239

179. 6-phospho-beta-glucosidase (BGLA1)
   6-Phospho-beta-D-glucosyl-(1,4)-D-glucose + H2O → D-Glucose 6-phosphate + D-Glucose  (cytosol)
   Genes: chbF [b1734] or ascB [b2716] or bglB [b3721]
   MetaNetX MNXR96242

180. D(-)-tartrate dehydratase (DTARTD), EC 4.2.1.81
   D-tartrate → H2O + Oxaloacetate  (cytosol)
   Genes: fumB [b4122]
   Rhea 18289, 18291; KEGG R00340; MetaNetX MNXR97802

181. Fructoselysine 3-epimerase (FRULYSE)
   Psicoselysine ⇌ Fructoselysine  (cytosol)
   Genes: frlC [b4474]
   Rhea 28391, 28390; MetaNetX MNXR99654

182. Fructoselysine Kinase (FRULYSK)
   ATP + Fructoselysine → ADP + Fructoselysine Phosphate + H+  (cytosol)
   Genes: frlD [b3374]
   MetaNetX MNXR99655

183. L-galactonate oxidoreductase (GALCTLO), EC 1.1.1.
   L-Galactonate + NAD+ → H+ + NADH + D-Tagaturonate  (cytosol)
   Genes: lgoD [b4358]
   Rhea 30184, 30186; MetaNetX MNXR99956

184. 3,5-cyclic-nucleotide phosphodiesterase (CDGUNPD)
   Cyclic diguanosine monophosphate + H2O → 5-Phosphoguanylyl(3->5)guanosine + H+  (cytosol)
   Genes: pdeF [b2503] or dosP [b1489] or pdeH [b3525] or pdeR [b1285] or pdeL [b0315]
   MetaNetX MNXR96524

185. Aldehyde dehydrogenase (phenylacetaldehyde, NAD) (ALDD19xr), EC 1.2.1.5, 1.2.1.39
   H2O + NAD+ + Phenylacetaldehyde ⇌ 2 H+ + NADH + Phenylacetic acid  (cytosol)
   Genes: feaB [b1385]
   Rhea 21392, 21395; KEGG R02536; MetaNetX MNXR95743

186. Phenylacetate-CoA ligase (PACCOAL), EC 6.2.1.30
   ATP + CoA + Phenylacetic acid → AMP + Phenylacetyl-CoA + Diphosphate  (cytosol)
   Genes: paaK [b1398]
   Rhea 20959, 20958; KEGG R02539; MetaNetX MNXR102315

187. Phenylacetyl-CoA thioesterase (PACOAT)
   H2O + Phenylacetyl-CoA → CoA + H+ + Phenylacetic acid  (cytosol)
   Genes: paaI [b1396]

188. Ring 1,2-phenylacetyl-CoA epoxidase (NADPH) (PACCOAE)
   H+ + NADPH + O2 + Phenylacetyl-CoA → H2O + NADP+ + Ring 1,2-epoxyphenylacetyl-CoA  (cytosol)
   Genes: paaD [b1391] and paaA [b1388] and paaE [b1392] and paaB [b1389] and paaC [b1390]
   MetaNetX MNXR102314

189. Ring 1,2-epoxyphenylacetyl-CoA isomerase (oxepin-CoA forming) (REPHACCOAI)
   Ring 1,2-epoxyphenylacetyl-CoA ⇌ 2-oxepin-2(3H)-ylideneacetyl-CoA  (cytosol)
   Genes: paaG [b1394]
   MetaNetX MNXR103993

190. Oxepin-CoA hydrolase/ 3-oxo-5,6-dehydrosuberyl-CoA semialdehyde dehydrogenase (NADP+) (OXCOAHDH)
   2-oxepin-2(3H)-ylideneacetyl-CoA + 2 H2O + NADP+ → 3-oxo-5,6-dehydrosuberyl-CoA + 2 H+ + NADPH  (cytosol)
   Genes: paaZ [b1387]
   Rhea 34875, 34876; MetaNetX MNXR102240

191. 3-oxo-5,6-dehydrosuberyl-CoA thiolase (OXDHCOAT), EC 2.3.1.223
   3-oxo-5,6-dehydrosuberyl-CoA + CoA → 2,3-dehydroadipyl-CoA + Acetyl-CoA  (cytosol)
   Genes: paaJ [b1397] and paaG [b1394]
   Rhea 34441, 34440; MetaNetX MNXR102241

192. 2,3-dehydroadipyl-CoA hydratase (DHACOAH), EC 4.2.1.17
   2,3-dehydroadipyl-CoA + H2O ⇌ (3S)-3-Hydroxyadipyl-CoA  (cytosol)
   Genes: paaF [b1393]
   Rhea 34864, 34866; MetaNetX MNXR97357

193. 3-hydroxyadipyl-CoA dehydrogenase (NAD+) (HADPCOADH3), EC 1.1.1.35, 1.1.1.157
   (3S)-3-Hydroxyadipyl-CoA + NAD+ ⇌ H+ + NADH + 3-Oxoadipyl-CoA  (cytosol)
   Genes: paaH [b1395]
   Rhea 34851, 34852; KEGG R06941; MetaNetX MNXR100555

194. Acetyl-CoA:acetoacetyl-CoA transferase (ACACCT), EC 2.8.3.9, 2.8.3.8
   Acetoacetate + Acetyl-CoA → Acetoacetyl-CoA + Acetate  (cytosol)
   Genes: (atoA [b2222] and atoD [b2221]) or ydiF [b1694]
   Rhea 27809, 27807; KEGG R01359; MetaNetX MNXR95193

195. Acetyl-CoA:hexanoate-CoA transferase (HXCT), EC 2.8.3.8
   Acetyl-CoA + Hexanoate (n-C6:0) → Acetate + Hexanoyl-CoA (n-C6:0CoA)  (cytosol)
   Genes: atoA [b2222] and atoD [b2221]
   MetaNetX MNXR100751

196. D-xylonate dehydratase (DXYLTD)
   D-Xylonate ⇌ 2-dehydro-3-deoxy-D-arabinonate + H2O  (cytosol)
   Genes: yagF [b0269] or yjhG [b4297]

197. 1-O-Methyl-Beta-D-glucuronidase (METGLCUR)
   H2O + 1-O-methyl-Beta-D-glucuronate → D-Glucuronate + Methanol  (cytosol)
   Genes: uidA [b1617]

198. Myo-Inositol:oxygen oxidoreductase (INOSTO), EC 1.13.99.1
   Myo-Inositol + O2 ⇌ D-Glucuronate + H2O + H+  (cytosol)
   Genes: yhiJ [b3488]
   Rhea 23697, 23696; KEGG R01184; MetaNetX MNXR100839

199. 1,3-propanediol dehydrogenase (13PPDH2)
   3-Hydroxypropanal + H+ + NADPH ⇌ 1,3-Propanediol + NADP+  (cytosol)
   Genes: yqhD [b3011]

200. Glycerol-2-phosphate phosphatase (G2PP), EC 3.1.3.19
   Glycerol 2-phosphate + H2O → Glycerol + Phosphate  (cytosol)
   Genes: suhB [b2533]
   Rhea 13106, 13108; KEGG R01043; MetaNetX MNXR99852

201. 2-hydroxyethyldisulfide reductase (2HESR)
   2-hydroxyethyldisulfide + 2 Reduced glutathione → Oxidized glutathione + 2 Mercaptoethanol  (cytosol)
   Genes: yghU [b2989] or yfcG [b2302]

202. 7-?-hydroxysteroid dehydrogenase (CHOLID)
   Cholate c + NAD+ → 3?,12?-dihydroxy-7-oxo-5?-cholan-24-oate + H+ + NADH  (cytosol)
   Genes: hdhA [b1619]

203. Phenylhydantoinase (PHDA)
   Phenylhydantoin + H2O → Phenylureidoacetic acid  (cytosol)
   Genes: hyuA [b2873]

204. Dihydropteridine reductase (DHPTDNR), EC 1.5.1.34
   6,7-Dihydropteridine + 3 H+ + NADPH → NADP+ + 5,6,7,8-tetrahydropteridine  (cytosol)
   Genes: nfsB [b0578]
   Rhea 17867, 17866; KEGG R07355; MetaNetX MNXR97443

205. Dihydropteridine reductase (NADH) (DHPTDNRN), EC 1.5.1.34
   6,7-Dihydropteridine + 3 H+ + NADH → NAD+ + 5,6,7,8-tetrahydropteridine  (cytosol)
   Genes: nfsB [b0578]
   Rhea 17871, 17869; KEGG R07354; MetaNetX MNXR97444

206. Hydroxyphenylacetyl-CoA thioesterase (HPACOAT)
   3,4-dihydroxyphenylacetyl-CoA + H2O → 3-4-Dihydroxyphenylacetate + CoA + H+  (cytosol)
   Genes: paaI [b1396]

207. Chito-oligosaccharide mono-deacetylase (DC6PDA)
   Diacetylchitobiose-6-phosphate + H2O → Acetate + N-monoacetylchitobiose 6'-phosphate  (cytosol)
   Genes: chbG [b1733]

208. Monoacetylchitobiose-6-phosphate hydrolase (MC6PH)
   H2O + N-monoacetylchitobiose 6'-phosphate → N-Acetyl-D-glucosamine 6-phosphate + D-Glucosamine  (cytosol)
   Genes: chbF [b1734]

209. NADPH-dependent curcumin reductase (CURR)
   Curcumin + H+ + NADPH → Dihydrocurcumin + NADP+  (cytosol)
   Genes: curA [b1449]

210. NADPH-dependent dihydrocurcumin reductase (DHCURR)
   Dihydrocurcumin + H+ + NADPH → NADP+ + Tetrahydrocurcumin  (cytosol)
   Genes: curA [b1449]

211. Erythrose-4-phosphate phosphatase (E4PP)
   D-Erythrose 4-phosphate + H2O → D-erythrose + Phosphate  (cytosol)
   Genes: ybiV [b0822] or hxpA [b2293] or yqaB [b2690] or yigL [b3826] or hxpB [b1727]

212. Ribulose-5-Phosphate Phosphatase (RU5PP)
   H2O + D-Ribulose 5-phosphate → Phosphate + D-Ribulose  (cytosol)
   Genes: hxpA [b2293]

213. 3-phosphohydroxypyruvate phosphatase (HPYRP)
   3-Phosphohydroxypyruvate + H2O → Hydroxypyruvate + Phosphate  (cytosol)
   Genes: nudL [b1813]

214. Hydroxypyruvate reductase (NADPH) (HPYRRy), EC 1.1.1.79, 1.1.1.81
   H+ + Hydroxypyruvate + NADPH → (R)-Glycerate + NADP+  (cytosol)
   Genes: ghrA [b1033] or ghrB [b3553]
   Rhea 18660, 18659; KEGG R01392; MetaNetX MNXR100336

215. Hydroxypyruvate reductase (NADH) (HPYRRx), EC 1.1.1.26, 1.1.1.29, 1.1.1.81
   H+ + Hydroxypyruvate + NADH → (R)-Glycerate + NAD+  (cytosol)
   Genes: ghrA [b1033] or ghrB [b3553]
   Rhea 17906, 17907; KEGG R01388; MetaNetX MNXR100325

216. L-rhamnonate dehydratase (RHMND)
   L-rhamnonate ⇌ H2O + 2-dehydro-3-deoxy-L-rhamnonate  (cytosol)
   Genes: rhmD [b2247]

217. Sulfoquinovosidase (SQGH)
   H2O + 1-(?-D-sulfoquinovosyl)glycerol → Glycerol + Sulphoquinovose  (cytosol)
   Genes: yihQ [b3878]

218. Sulfoquinovose isomerase (SQVOSI)
   Sulphoquinovose → 6-deoxy-6-sulphofructose  (cytosol)
   Genes: yihS [b3880]

219. 6-deoxy-6-sulfofructose kinase (6D6SFK)
   ATP + 6-deoxy-6-sulphofructose → ADP + H+ + 6-deoxy-6-sulphofructose 1-phosphate  (cytosol)
   Genes: yihV [b3883]

220. 6-deoxy-6-sulfofructose-1-phosphate aldolase (6D6SPA)
   6-deoxy-6-sulphofructose 1-phosphate → Dihydroxyacetone phosphate + Sulpholactaldehyde  (cytosol)
   Genes: yihT [b3881]

221. 3-sulfolactaldehyde reductase (3SLAR)
   H+ + NADH + Sulpholactaldehyde → 2,3-Dihydroxypropane-1-sulfonate + NAD+  (cytosol)
   Genes: yihU [b3882]

222. ?-D-ribose 1-methylphosphonate 5-triphosphate synthase (ARMEPNS)
   ATP + Methylphosphonic acid → Adenine + ?-D-ribose-1-methylphosphonate-5-triphosphate  (cytosol)
   Genes: phnL [b4096] and phnH [b4100] and phnI [b4099] and phnG [b4101]

223. RPnTP hydrolase (RPNTPH)
   H2O + ?-D-ribose-1-methylphosphonate-5-triphosphate → H+ + Diphosphate + ?-D-ribose-1-methylphosphonate 5-phosphate  (cytosol)
   Genes: phnM [b4095]

224. Carbon-phosphorous lyase (CPL)
   ?-D-ribose-1-methylphosphonate 5-phosphate → Methane + 5-phospho-?-D-ribose 1,2-cyclic phosphate  (cytosol)
   Genes: phnJ [b4098]

225. 5-phospho-?-D-ribosyl 1,2-cyclic phosphate phosphodiesterase (PRCPD)
   H2O + 5-phospho-?-D-ribose 1,2-cyclic phosphate → H+ + D-Ribose 1,5-bisphosphate  (cytosol)
   Genes: phnP [b4092]

226. D-fructose 1-phosphate phosphatase (F1PP)
   D-Fructose 1-phosphate + H2O → D-Fructose + Phosphate  (cytosol)
   Genes: yqaB [b2690] or hxpA [b2293] or ybiV [b0822] or yidA [b3697]

227. 3-Hydroxypropanal Dehydrogenase (3HPADHi)
   3-Hydroxypropanal + H2O + NAD+ → 3-Hydroxypropanoate + 2 H+ + NADH  (cytosol)
   Genes: puuC [b1300]

228. 2-hydroxycyclohepta-1,4,6-triene-1-carboxyl-CoA thioesterase (2HPTCOAT)
   2-hydroxycyclohepta-1,4,6-triene-1-carboxyl-CoA + H2O → 2-hydroxycyclohepta-1,4,6-triene-1-carboxylate + CoA  (cytosol)
   Genes: paaY [b1400]

229. Gamma-glutamyl-gamma-aminobutyric acid hydrolase (GGGABAH), EC 3.5.1.94
   Gamma-glutamyl-gamma aminobutyric acid + H2O → 4-Aminobutanoate + L-Glutamate  (cytosol)
   Genes: puuD [b1298]
   Rhea 19740, 19739; KEGG R07419; MetaNetX MNXR100114

230. Gamma glutamyl putrescine synthase (GGPTRCS), EC 6.3.1.11
   ATP + L-Glutamate + Putrescine → ADP + Gamma-glutamyl-putrescine + H+ + Phosphate  (cytosol)
   Genes: puuA [b1297]
   MetaNetX MNXR100132

231. Gamma glutamyl putrescine oxidase (GGPTRCO)
   Gamma-glutamyl-putrescine + H2O + O2 → Gamma-glutamyl-gamma-butyraldehyde + Hydrogen peroxide + Ammonium  (cytosol)
   Genes: puuB [b1301]
   MetaNetX MNXR100131

232. Gamma-glutamyl-gamma aminobutyric acid dehydrogenase (GGGABADr), EC 1.2.1.-
   Gamma-glutamyl-gamma-butyraldehyde + H2O + NADP+ ⇌ Gamma-glutamyl-gamma aminobutyric acid + 2 H+ + NADPH  (cytosol)
   Genes: puuC [b1300]
   Rhea 28410, 28412; KEGG R07418; MetaNetX MNXR100113